One subsystem of AGORA2 Cellulomonas massiliensis JC225, a genome-scale metabolic model of Cellulomonas massiliensis JC225, version 2.01: 108 reactions and 101 genes.

1. Demand for ATP, Cytosolic
   ATP + H2O -> ADP + H+ + phosphate  (cytosol)

2. DNA replication
   -> DNA replication  (cytosol)
   Genes: unknown gene and HGCM_RS04150 and HGCM_RS08505 and HGCM_RS05680 and (HGCM_RS04020 or HGCM_RS18475) and HGCM_RS16800 and unknown gene and HGCM_RS18275 and HGCM_RS04125 and unknown genes and HGCM_RS12745 and HGCM_RS10530 and unknown genes and (HGCM_RS13310 or HGCM_RS13790) and HGCM_RS10805 and HGCM_RS04130 and HGCM_RS11455 and HGCM_RS11435 and HGCM_RS16040 and (HGCM_RS02460 or HGCM_RS05850)

3. Protein biosynthesis
   -> Protein biosynthesis  (cytosol)
   Genes: HGCM_RS10520 and HGCM_RS12075 and HGCM_RS13610 and HGCM_RS01280 and HGCM_RS10125 and HGCM_RS11985 and HGCM_RS07980 and HGCM_RS00530 and HGCM_RS15950 and HGCM_RS08000 and unknown gene and HGCM_RS08005 and HGCM_RS08045 and HGCM_RS00245 and HGCM_RS08075 and HGCM_RS08125 and HGCM_RS07940 and HGCM_RS08020 and HGCM_RS17925 and HGCM_RS08050 and HGCM_RS08030 and unknown gene and HGCM_RS00195 and HGCM_RS13685 and HGCM_RS08010 and HGCM_RS18440 and HGCM_RS04120 and HGCM_RS10070 and unknown gene and HGCM_RS10015 and HGCM_RS17525 and HGCM_RS14240 and HGCM_RS12105 and HGCM_RS14395 and HGCM_RS13680 and HGCM_RS07955 and HGCM_RS07935 and unknown gene and HGCM_RS06215 and HGCM_RS07990 and HGCM_RS00840 and HGCM_RS08040 and HGCM_RS10555 and HGCM_RS08025 and HGCM_RS15945 and HGCM_RS08015 and HGCM_RS13705 and HGCM_RS14460 and HGCM_RS08035 and HGCM_RS14660 and HGCM_RS08065 and unknown genes and HGCM_RS04010 and HGCM_RS13700 and HGCM_RS08060 and HGCM_RS12120 and HGCM_RS07995 and HGCM_RS08070 and HGCM_RS08180 and HGCM_RS05190 and HGCM_RS07905 and HGCM_RS11870 and HGCM_RS04025 and HGCM_RS15940 and HGCM_RS18230 and HGCM_RS08115 and HGCM_RS14440 and HGCM_RS08185 and HGCM_RS07985 and HGCM_RS08055 and HGCM_RS06050 and HGCM_RS07960 and HGCM_RS08110 and HGCM_RS04015 and HGCM_RS08105 and HGCM_RS15725

4. RNA transcription
   -> RNA transcription  (cytosol)
   Genes: HGCM_RS08120 and unknown gene and HGCM_RS07945 and HGCM_RS14300 and HGCM_RS17905 and HGCM_RS04115 and HGCM_RS11400 and unknown genes and (HGCM_RS07950 or HGCM_RS18655) and HGCM_RS04055 and HGCM_RS14445 and HGCM_RS02135

Boundary reactions, cytosol, leaves the system: 4-Hydroxy-benzyl alcohol; 5-deoxyribose; teichuronic acid (GlcA + GalNac, 45 repeating unit).

Boundary reactions, cytosol, both ways: 4,5-dihydroxy-2,3-pentanedione; Produced biomass; Peptidoglycan polymer (n-1 subunits).

Boundary reactions, extracellular space, both ways: 1,2-Diacyl-sn-glycerol (dioctadecanoyl, n-C18:0); meso-2,6-Diaminoheptanedioate; Acetate; Acetaldehyde; N-acetyl-D-glucosamine; L-alanyl-L-aspartate; L-alanyl-L-glutamine; L-alanyl-L-glutamate; L-alanylglycine; L-alanyl-L-histidine; L-alanyl-L-leucine; L-alanyl-L-threonine; L-arabinose; Arabinotriose; Arbutin; L-arginine; L-asparagine; Biotin; calcium(2+); Cadmium; L-cysteinylglycine; Citrate; Chloride; Carbon dioxide; Co2+; Cu2+; Dextrin; 2-deoxy-D-ribose; Ethanol; Fe2+; Fe3+; Ferrichrome; Formate; D-Fructose; galactitol; D-Glucosamine; glycolaldehyde; D-glucose; Glycyl-L-asparagine; Glycyl-L-aspartate; glycine betaine; Glycerol; Glycerol 3-phosphate; Gly-Cys; Glycyl-L-glutamine; Glycyl-L-glutamate; Glycylleucine; Glycyl-L-methionine; Glycylphenylalanine; Glycylproline; Glycyl-L-tyrosine; proton; Water; Hg2+; Hypoxanthine; L-isoleucine; potassium; L-leucine; L-lysine; Maltose; Maltohexaose; maltotriose; D-Mannose; mannotriose (beta-1,4); D-Methionine; L-methionine; L-methionyl-L-alanine; L-methionine-R-sulfoxide; L-Methionine Sulfoxide; magnesium; Mn2+; D-Mannitol; Sodium; Ammonium; O2; Ornithine; oxalate(2-); Lead; Protoheme; hydrogenphosphate; Diphosphate; L-proline; D-ribose; Salicin; D-glucitol; L-serine; sulfate; Spermidine; Stachyose; Succinate; Sucrose; Thiamin; Trehalose; thiosulfate(2-); L-tyrosine; uracil; L-valine; Zinc.

Genes: HGCM_RS04150, HGCM_RS08505, HGCM_RS05680, HGCM_RS04020, HGCM_RS18475, HGCM_RS16800, HGCM_RS18275, HGCM_RS04125, HGCM_RS12745, HGCM_RS10530, HGCM_RS13310, HGCM_RS13790, HGCM_RS10805, HGCM_RS04130, HGCM_RS11455, HGCM_RS11435, HGCM_RS16040, HGCM_RS02460, HGCM_RS05850, HGCM_RS10520, HGCM_RS12075, HGCM_RS13610, HGCM_RS01280, HGCM_RS10125, HGCM_RS11985, HGCM_RS07980, HGCM_RS00530, HGCM_RS15950, HGCM_RS08000, HGCM_RS08005, HGCM_RS08045, HGCM_RS00245, HGCM_RS08075, HGCM_RS08125, HGCM_RS07940, HGCM_RS08020, HGCM_RS17925, HGCM_RS08050, HGCM_RS08030, HGCM_RS00195, HGCM_RS13685, HGCM_RS08010, HGCM_RS18440, HGCM_RS04120, HGCM_RS10070, HGCM_RS10015, HGCM_RS17525, HGCM_RS14240, HGCM_RS12105, HGCM_RS14395, HGCM_RS13680, HGCM_RS07955, HGCM_RS07935, HGCM_RS06215, HGCM_RS07990, HGCM_RS00840, HGCM_RS08040, HGCM_RS10555, HGCM_RS08025, HGCM_RS15945, HGCM_RS08015, HGCM_RS13705, HGCM_RS14460, HGCM_RS08035, HGCM_RS14660, HGCM_RS08065, HGCM_RS04010, HGCM_RS13700, HGCM_RS08060, HGCM_RS12120, HGCM_RS07995, HGCM_RS08070, HGCM_RS08180, HGCM_RS05190, HGCM_RS07905, HGCM_RS11870, HGCM_RS04025, HGCM_RS15940, HGCM_RS18230, HGCM_RS08115, HGCM_RS14440, HGCM_RS08185, HGCM_RS07985, HGCM_RS08055, HGCM_RS06050, HGCM_RS07960, HGCM_RS08110, HGCM_RS04015, HGCM_RS08105, HGCM_RS15725, HGCM_RS08120, HGCM_RS07945, HGCM_RS14300, HGCM_RS17905, HGCM_RS04115, HGCM_RS11400, HGCM_RS07950, HGCM_RS18655, HGCM_RS04055, HGCM_RS14445, HGCM_RS02135

Subsystem: Exchange/demand reaction